blankName (saracardoso/Metabolic_Models): Butanoate metabolism
Organism: Homo sapiens
7 reactions and 18 genes.

1. MAR01436, EC 6.2.1.16
   acetoacetate + ATP + CoA => acetoacetyl-CoA + AMP + PPi  (cytosol)
   Genes: AACS
   Evidence: PMID 4073493
   Rhea 16118, 16117; KEGG R01357; MetaNetX MNXR95136

2. MAR01434, EC 2.3.1.9
   acetoacetyl-CoA + CoA <=> 2 acetyl-CoA  (cytosol)
   Genes: ACAT2
   Evidence: PMID 10064897, 10806397, 1121274, 11330060, 15733928, 1679347, 16927236, 17236799, 1735445, 1979337, 3194209, 6131897, 6378901, 7911016, 8241273
   Rhea 21039, 21036; KEGG R00238; MetaNetX MNXR95194

3. MAR03163, EC 1.3.99.3
   butyryl-CoA + FAD => crotonyl-CoA + FADH2  (mitochondria)
   Genes: ACAD10 or ACADM or ACADS or ACAD8 or ACAD9 or ACADSB or ACAD11
   Evidence: PMID 13295225, 3597357
   KEGG R01175; MetaNetX MNXR95302 Closed in the default model.

4. MAR07709, EC 4.2.1.55
   (R)-3-hydroxybutanoyl-CoA <=> crotonyl-CoA + H2O  (mitochondria)
   Genes: ECHDC2
   KEGG R03027; MetaNetX MNXR107898, MNXR94890

5. MAR04461, EC 1.1.1.30
   (R)-3-hydroxybutanoate + NAD+ <=> acetoacetate + H+ + NADH  (mitochondria)
   Genes: BDH1 or BDH2
   Evidence: PMID 1639787, 3355176, 3705199, 475768, 719045, 7686368, 8608144, 8679568
   Rhea 20524, 20521; KEGG R01361; MetaNetX MNXR96232

6. MAR04604, EC 2.3.3.10
   acetoacetyl-CoA + acetyl-CoA + H2O => CoA + H+ + HMG-CoA  (peroxisome)
   Genes: HMGCS1
   Evidence: PMID 11087424, 11108725, 1358203, 7893153
   KEGG R01978; MetaNetX MNXR100660, MNXR107257

7. MAR05351, EC 1.1.1.27
   2-hydroxybutyrate + NAD+ <=> 2-oxobutyrate + H+ + NADH  (cytosol)
   Genes: LDHB or UEVLD or LDHC or LDHAL6A or LDHAL6B
   KEGG R01000; MetaNetX MNXR94796

Genes: ACAT2, AACS, ACAD10, ACADM, ACADS, ACAD8, ACAD9, ACADSB, ACAD11, BDH1, BDH2, HMGCS1, LDHB, UEVLD, LDHC, LDHAL6A, LDHAL6B, ECHDC2